iAP1008 (ZenglerLab/AspergillusGEM): Porphyrin and Chlorophyll Metabolism
Organism: an organism or community that the file does not name
16 reactions and 14 genes.

reaction | equation | compartment | EC | gene rule | PMID
5 aminolevulinate synthase | Glycine + H+ + Succinyl-CoA → 5-Amino-4-oxopentanoate + CO2 + CoA | _m | 2.3.1.37 | APT_2021 | -
Porphobilinogen synthase | 2 5-Amino-4-oxopentanoate → H+ + 2 H2O + Porphobilinogen | _c | 4.2.1.24 | APT_9104 | -
Hydroxymethylbilane synthase | H2O + 4 Porphobilinogen → Hydroxymethylbilane + 4 Ammonium | _c | 2.5.1.61, 4.3.1.8 | APT_4781 | -
Uroporphyrinogen-III synthase | Hydroxymethylbilane → H2O + Uroporphyrinogen III | _c | 4.2.1.75 | APT_6770 | -
Uroporphyrinogen methyltransferase | 2 S-Adenosyl-L-methionine + Uroporphyrinogen III → 2 S-Adenosyl-L-homocysteine + Dihydrosirohydrochlorin + H+ | _c | 2.1.1.107 | APT_9582 | -
Sirohydrochlorin dehydrogenase | Dihydrosirohydrochlorin + NADP+ → H+ + NADPH + Sirohydrochlorin | _c | - | APT_5884 | -
Sirohydrochlorin ferrochelatase | Fe2+ + Sirohydrochlorin → 3 H+ + Siroheme | _c | 4.99.1.4 | APT_5884 | -
Uroporphyrinogen decarboxylase (uroporphyrinogen III) | 4 H+ + Uroporphyrinogen III → 4 CO2 + Coproporphyrinogen III | _c | 4.1.1.37 | APT_4893 | -
Coproporphyrinogen oxidase (O2 required) | Coproporphyrinogen III + 2 H+ + O2 → 2 CO2 + 2 H2O + Protoporphyrinogen IX | _c | 1.3.3.3 | APT_4085 | -
Protoporphyrinogen oxidase mitochondrial | 3 O2 + 2 Protoporphyrinogen IX → 6 H2O + 2 Protoporphyrin | _m | 1.3.3.4 | - | -
Ferrochelatase  mitochondrial | Fe2+ + Protoporphyrin → 2 H+ + Protoheme | _m | 4.99.1.1 | APT_1608 | -
Heme O synthase  mitochondrial | Farnesyl diphosphate + H2O + Protoheme → Heme O + Diphosphate | _m | 2.5.1.- | APT_4304 | -
Heme O monooxygenase  mitochondrial | Heme O + NADH + O2 → H2O + NAD+ + Heme A C49H55FeN4O6 | _m | - | APT_5753 and APT_7104 | -
heme a synthase (mitochondria) | Heme O + O2 → H2O + Heme A C49H55FeN4O6 | _m | 1.3 | APT_7104 | -
heme c ligase (mitochondria) | 2 H+ + Protoheme + Apocytochrome c ⇌ Cytochrome c | _m | 4.4.1.17 | APT_2816 or APT_3657 | -
Uroporphyrinogen decarboxylase (uroporphyrinogen I) | 4 H+ [_c] + Uroporphyrinogen I [_x] → 4 CO2 [_c] + Coproporphyrinogen I [_x] | several | 4.1.1.37 | - | -